EMBL GEMs Bacillus subtilis subsp subtilis str 168: Membrane Metabolism
Organism: Bacillus subtilis subsp subtilis str 168
9 reactions and 6 genes.
The model file names no subsystems; reactions are grouped by the subsystem or pathway that their identifiers have in BiGG, VMH, KEGG or MetaCyc, so a group may be only a fragment of its pathway.

1. FASm220
   3 H+ + (S)-Methylmalonyl-CoA + 2 Nicotinamide adenine dinucleotide phosphate - reduced + Arachidic acid → CO2 + Coenzyme A + H2O + 2 Nicotinamide adenine dinucleotide phosphate + Methyl behenic acid  (cytosol)
   Genes: NP_389598.3

2. FASm240
   3 H+ + (S)-Methylmalonyl-CoA + 2 Nicotinamide adenine dinucleotide phosphate - reduced + Methyl behenic acid → CO2 + Coenzyme A + H2O + 2 Nicotinamide adenine dinucleotide phosphate + Dimethyl lignoceric acid  (cytosol)
   Genes: NP_389598.3

3. FASm260
   3 H+ + (S)-Methylmalonyl-CoA + 2 Nicotinamide adenine dinucleotide phosphate - reduced + Dimethyl lignoceric acid → CO2 + Coenzyme A + H2O + 2 Nicotinamide adenine dinucleotide phosphate + Tri-methyl hexacosanoate  (cytosol)
   Genes: NP_389598.3

4. FASm280
   3 H+ + (S)-Methylmalonyl-CoA + 2 Nicotinamide adenine dinucleotide phosphate - reduced + Tri-methyl hexacosanoate → CO2 + Coenzyme A + H2O + 2 Nicotinamide adenine dinucleotide phosphate + Tetra-methyl octacosanoate  (cytosol)
   Genes: NP_389598.3

5. PDIMAS
   2 H+ + 2 Tetra-methyl octacosanoate + Phthiocerol A → 2 H2O + Phthiocerol dimycocerosate A (Mtb)  (cytosol)

6. PREPTHS
   14 H+ + 2 Malonyl-CoA + 2 (S)-Methylmalonyl-CoA + 10 Nicotinamide adenine dinucleotide phosphate - reduced + Eicosanoyl-ACP (n-C20:0) → 2 CO2 + 4 Coenzyme A + 5 H2O + 10 Nicotinamide adenine dinucleotide phosphate + Phthiocerol precursor bound ACP  (cytosol)
   Genes: NP_388626.1 and NP_389592.2 and NP_389598.3 and NP_389600.3 and NP_389601.3

7. PREPHACPH
   H2O + Phthiocerol precursor bound ACP → Acyl carrier protein + H+ + Phthiocerol precursor  (cytosol)
   Genes: NP_388234.1

8. PHTHDLS
   H+ + Phthiocerol precursor → CO2 + Phthiodolone  (cytosol)

9. PHTHS
   S-Adenosyl-L-methionine + Nicotinamide adenine dinucleotide phosphate - reduced + Phthiodolone → S-Adenosyl-L-homocysteine + Nicotinamide adenine dinucleotide phosphate + Phthiocerol A  (cytosol)